One subsystem of model_PKT (anicetdji/metabolic-modelling), a genome-scale metabolic model of Escherichia coli str. K-12 substr. MG1655: 22 reactions and 24 genes.
The model file names no subsystems; reactions are grouped by the subsystem or pathway that their identifiers have in BiGG, VMH, KEGG or MetaCyc, so a group may be only a fragment of its pathway.

- L-Alanine + ATP + tRNA(Ala) -> L-Alanyl-tRNA(Ala) + AMP + Diphosphate in the cytoplasm. Alanyl-tRNA synthetase (EC 6.1.1.7), encoded by alaS.
- L-Arginine + ATP + tRNA(Arg) -> AMP + L-Arginyl-tRNA(Arg) + Diphosphate in the cytoplasm. Arginyl-tRNA synthetase (EC 6.1.1.19), encoded by argS.
- L-Asparagine + ATP + tRNA(Asn) -> AMP + L-Asparaginyl-tRNA(Asn) + Diphosphate in the cytoplasm. Asparaginyl-tRNA synthetase (EC 6.1.1.22), encoded by asnS.
- L-Aspartate + ATP + tRNA(Asp) -> AMP + L-Aspartyl-tRNA(Asp) + Diphosphate in the cytoplasm. Aspartyl-tRNA synthetase (EC 6.1.1.12, 6.1.1.23), encoded by aspS.
- ATP + L-Cysteine + tRNA(Cys) -> AMP + L-Cysteinyl-tRNA(Cys) + Diphosphate in the cytoplasm. Cysteinyl-tRNA synthetase (EC 6.1.1.15, 6.1.1.16), encoded by cysS.
- ATP + L-Glutamine + tRNA(Gln) -> AMP + L-Glutaminyl-tRNA(Gln) + Diphosphate in the cytoplasm. Glutaminyl-tRNA synthetase (EC 6.1.1.18), encoded by glnS.
- ATP + Glycine + tRNA(Gly) -> AMP + Glycyl-tRNA(Gly) + Diphosphate in the cytoplasm. Glycyl-tRNA synthetase (EC 6.1.1.14), encoded by glyS and glyQ.
- ATP + L-Histidine + tRNA(His) -> AMP + L-Histidyl-tRNA(His) + Diphosphate in the cytoplasm. Histidyl-tRNA synthetase (EC 6.1.1.21), encoded by hisS.
- ATP + L-Isoleucine + tRNA(Ile) -> AMP + L-Isoleucyl-tRNA(Ile) + Diphosphate in the cytoplasm. Isoleucyl-tRNA synthetase (EC 6.1.1.5), encoded by ileS.
- ATP + L-Leucine + tRNA(Leu) -> AMP + L-Leucyl-tRNA(Leu) + Diphosphate in the cytoplasm. Leucyl-tRNA synthetase (EC 6.1.1.4), encoded by leuS.
- ATP + L-Lysine + tRNA(Lys) -> AMP + L-Lysine-tRNA (Lys) + Diphosphate in the cytoplasm. Lysyl-tRNA synthetase (EC 6.1.1.6), encoded by lysU or lysS.
- ATP + L-Methionine + tRNA(Met) -> AMP + L-Methionyl-tRNA (Met) + Diphosphate in the cytoplasm. Methionyl-tRNA synthetase (EC 6.1.1.10), encoded by metG.
- 10-Formyltetrahydrofolate + L-Methionyl-tRNA (Met) -> N-Formylmethionyl-tRNA + H+ + 5,6,7,8-Tetrahydrofolate in the cytoplasm. Methionyl-tRNA formyltransferase (EC 2.1.2.9), encoded by fmt.
- ATP + L-Phenylalanine + tRNA(Phe) -> AMP + L-Phenylalanyl-tRNA(Phe) + Diphosphate in the cytoplasm. Phenylalanyl-tRNA synthetase (EC 6.1.1.20), encoded by pheT and pheS.
- ATP + L-Proline + tRNA(Pro) -> AMP + Diphosphate + L-Prolyl-tRNA(Pro) in the cytoplasm. Prolyl-tRNA synthetase (EC 6.1.1.15), encoded by proS.
- ATP + L-Serine + tRNA(Ser) -> AMP + Diphosphate + L-Seryl-tRNA(Ser) in the cytoplasm. Seryl-tRNA synthetase (EC 6.1.1.11), encoded by serS.
- ATP + L-Serine + tRNA(SeCys) -> AMP + Diphosphate + L-Seryl-tRNA(Sec) in the cytoplasm. Seryl-tRNA synthetase (selenocystein) (EC 6.1.1.11), encoded by serS.
- Selenophosphate + L-Seryl-tRNA(Sec) -> H+ + Phosphate + L-Selenocysteinyl-tRNA(Sec) in the cytoplasm. selenocysteine synthase (EC 2.9.1.1), encoded by selA.
- ATP + L-Threonine + tRNA(Thr) -> AMP + Diphosphate + L-Threonyl-tRNA(Thr) in the cytoplasm. Threonyl-tRNA synthetase (EC 6.1.1.3), encoded by thrS.
- ATP + tRNA(Trp) + L-Tryptophan -> AMP + Diphosphate + L-Tryptophanyl-tRNA(Trp) in the cytoplasm. Tryptophanyl-tRNA synthetase (EC 6.1.1.2), encoded by trpS.
- ATP + tRNA(Tyr) + L-Tyrosine -> AMP + Diphosphate + L-Tyrosyl-tRNA(Tyr) in the cytoplasm. tyrosyl-tRNA synthetase (EC 6.1.1.1), encoded by tyrS.
- ATP + tRNA(Val) + L-Valine -> AMP + Diphosphate + L-Valyl-tRNA(Val) in the cytoplasm. Valyl-tRNA synthetase (EC 6.1.1.9), encoded by valS.

Subsystem: tRNA charging